bin25.fa_assembly.RAST.mdl (vicru93/Community-scale-metabolic-modelling-in-AD): Fatty Acid Degradation
Organism: an organism or community that the file does not name
14 reactions and 86 genes.
The model file names no subsystems; reactions are grouped by the subsystem or pathway that their identifiers have in BiGG, VMH, KEGG or MetaCyc, so a group may be only a fragment of its pathway.

1. (S)-3-Hydroxybutanoyl-CoA:NAD+ oxidoreductase, EC 1.1.1.211, 1.1.1.35
   NAD + (S)-3-Hydroxybutyryl-CoA <=> NADH + H+ + Acetoacetyl-CoA  (cytosol)
   Genes: (bin25.fa_assembly.RAST.CDS.1712_mRNA and bin25.fa_assembly.RAST.CDS.2517 and bin25.fa_assembly.RAST.CDS.1174_mRNA and bin25.fa_assembly.RAST.CDS.1457 and bin25.fa_assembly.RAST.CDS.1742_mRNA and bin25.fa_assembly.RAST.CDS.2025 and bin25.fa_assembly.RAST.CDS.2519_mRNA and bin25.fa_assembly.RAST.CDS.2025_mRNA and bin25.fa_assembly.RAST.CDS.1712 and bin25.fa_assembly.RAST.CDS.2777 and bin25.fa_assembly.RAST.CDS.1742 and bin25.fa_assembly.RAST.CDS.2086 and bin25.fa_assembly.RAST.CDS.1261_mRNA and bin25.fa_assembly.RAST.CDS.622_mRNA and bin25.fa_assembly.RAST.CDS.2086_mRNA and bin25.fa_assembly.RAST.CDS.2125_mRNA and bin25.fa_assembly.RAST.CDS.1261 and bin25.fa_assembly.RAST.CDS.2125 and bin25.fa_assembly.RAST.CDS.622 and bin25.fa_assembly.RAST.CDS.2517_mRNA and bin25.fa_assembly.RAST.CDS.1174 and bin25.fa_assembly.RAST.CDS.1457_mRNA and bin25.fa_assembly.RAST.CDS.2519) or (bin25.fa_assembly.RAST.CDS.1753 and bin25.fa_assembly.RAST.CDS.905_mRNA and bin25.fa_assembly.RAST.CDS.905 and bin25.fa_assembly.RAST.CDS.2520 and bin25.fa_assembly.RAST.CDS.2777) or bin25.fa_assembly.RAST.CDS.539

2. Acetyl-CoA:acetyl-CoA C-acetyltransferase, EC 2.3.1.9
   2 Acetyl-CoA <=> CoA + Acetoacetyl-CoA  (cytosol)
   Genes: (bin25.fa_assembly.RAST.CDS.1656 and bin25.fa_assembly.RAST.CDS.894 and bin25.fa_assembly.RAST.CDS.792 and bin25.fa_assembly.RAST.CDS.534 and bin25.fa_assembly.RAST.CDS.273 and bin25.fa_assembly.RAST.CDS.1713 and bin25.fa_assembly.RAST.CDS.2518 and bin25.fa_assembly.RAST.CDS.1662) or (bin25.fa_assembly.RAST.CDS.1656 and bin25.fa_assembly.RAST.CDS.894 and bin25.fa_assembly.RAST.CDS.792 and bin25.fa_assembly.RAST.CDS.534 and bin25.fa_assembly.RAST.CDS.273 and bin25.fa_assembly.RAST.CDS.110 and bin25.fa_assembly.RAST.CDS.1713 and bin25.fa_assembly.RAST.CDS.110_mRNA and bin25.fa_assembly.RAST.CDS.2518 and bin25.fa_assembly.RAST.CDS.1662) or (bin25.fa_assembly.RAST.CDS.1655 and bin25.fa_assembly.RAST.CDS.1655_mRNA)

3. Lauroyl-CoA:(acceptor) 2,3-oxidoreductase, EC 1.3.3.6, 1.3.99.-, 1.3.99.13, 1.3.99.3
   FAD + H+ + Lauroyl-CoA <=> FADH2 + (2E)-Dodecenoyl-CoA  (cytosol)
   Genes: (bin25.fa_assembly.RAST.CDS.1035 and bin25.fa_assembly.RAST.CDS.322 and bin25.fa_assembly.RAST.CDS.791) or (bin25.fa_assembly.RAST.CDS.716 and bin25.fa_assembly.RAST.CDS.886 and bin25.fa_assembly.RAST.CDS.716_mRNA and bin25.fa_assembly.RAST.CDS.641 and bin25.fa_assembly.RAST.CDS.641_mRNA and bin25.fa_assembly.RAST.CDS.109 and bin25.fa_assembly.RAST.CDS.596 and bin25.fa_assembly.RAST.CDS.2132 and bin25.fa_assembly.RAST.CDS.886_mRNA and bin25.fa_assembly.RAST.CDS.895 and bin25.fa_assembly.RAST.CDS.2231 and bin25.fa_assembly.RAST.CDS.2610_mRNA and bin25.fa_assembly.RAST.CDS.2231_mRNA and bin25.fa_assembly.RAST.CDS.2230 and bin25.fa_assembly.RAST.CDS.540_mRNA and bin25.fa_assembly.RAST.CDS.2630_mRNA and bin25.fa_assembly.RAST.CDS.2146_mRNA and bin25.fa_assembly.RAST.CDS.2630 and bin25.fa_assembly.RAST.CDS.596_mRNA and bin25.fa_assembly.RAST.CDS.2230_mRNA and bin25.fa_assembly.RAST.CDS.2127 and bin25.fa_assembly.RAST.CDS.2146 and bin25.fa_assembly.RAST.CDS.540 and bin25.fa_assembly.RAST.CDS.2127_mRNA and bin25.fa_assembly.RAST.CDS.2610 and bin25.fa_assembly.RAST.CDS.1289_mRNA and bin25.fa_assembly.RAST.CDS.1289 and bin25.fa_assembly.RAST.CDS.595 and bin25.fa_assembly.RAST.CDS.595_mRNA and bin25.fa_assembly.RAST.CDS.2132_mRNA and bin25.fa_assembly.RAST.CDS.109_mRNA and bin25.fa_assembly.RAST.CDS.895_mRNA)

4. Decanoyl-CoA:(acceptor) 2,3-oxidoreductase, EC 1.3.3.6, 1.3.99.-, 1.3.99.13, 1.3.99.3
   FAD + H+ + Decanoyl-CoA <=> FADH2 + (2E)-Decenoyl-CoA  (cytosol)
   Genes: (bin25.fa_assembly.RAST.CDS.1035 and bin25.fa_assembly.RAST.CDS.322 and bin25.fa_assembly.RAST.CDS.791) or (bin25.fa_assembly.RAST.CDS.716 and bin25.fa_assembly.RAST.CDS.886 and bin25.fa_assembly.RAST.CDS.716_mRNA and bin25.fa_assembly.RAST.CDS.641 and bin25.fa_assembly.RAST.CDS.641_mRNA and bin25.fa_assembly.RAST.CDS.109 and bin25.fa_assembly.RAST.CDS.596 and bin25.fa_assembly.RAST.CDS.2132 and bin25.fa_assembly.RAST.CDS.886_mRNA and bin25.fa_assembly.RAST.CDS.895 and bin25.fa_assembly.RAST.CDS.2231 and bin25.fa_assembly.RAST.CDS.2610_mRNA and bin25.fa_assembly.RAST.CDS.2231_mRNA and bin25.fa_assembly.RAST.CDS.2230 and bin25.fa_assembly.RAST.CDS.540_mRNA and bin25.fa_assembly.RAST.CDS.2630_mRNA and bin25.fa_assembly.RAST.CDS.2146_mRNA and bin25.fa_assembly.RAST.CDS.2630 and bin25.fa_assembly.RAST.CDS.596_mRNA and bin25.fa_assembly.RAST.CDS.2230_mRNA and bin25.fa_assembly.RAST.CDS.2127 and bin25.fa_assembly.RAST.CDS.2146 and bin25.fa_assembly.RAST.CDS.540 and bin25.fa_assembly.RAST.CDS.2127_mRNA and bin25.fa_assembly.RAST.CDS.2610 and bin25.fa_assembly.RAST.CDS.1289_mRNA and bin25.fa_assembly.RAST.CDS.1289 and bin25.fa_assembly.RAST.CDS.595 and bin25.fa_assembly.RAST.CDS.595_mRNA and bin25.fa_assembly.RAST.CDS.2132_mRNA and bin25.fa_assembly.RAST.CDS.109_mRNA and bin25.fa_assembly.RAST.CDS.895_mRNA)

5. Glutaryl-CoA:(acceptor) 2,3-oxidoreductase (decarboxylating), EC 1.3.99.7
   FAD + H+ + Glutaryl-CoA => CO2 + Crotonyl-CoA + FADH2  (cytosol)
   Genes: bin25.fa_assembly.RAST.CDS.716 and bin25.fa_assembly.RAST.CDS.886 and bin25.fa_assembly.RAST.CDS.716_mRNA and bin25.fa_assembly.RAST.CDS.641 and bin25.fa_assembly.RAST.CDS.641_mRNA and bin25.fa_assembly.RAST.CDS.109 and bin25.fa_assembly.RAST.CDS.596 and bin25.fa_assembly.RAST.CDS.2132 and bin25.fa_assembly.RAST.CDS.886_mRNA and bin25.fa_assembly.RAST.CDS.895 and bin25.fa_assembly.RAST.CDS.2231 and bin25.fa_assembly.RAST.CDS.2610_mRNA and bin25.fa_assembly.RAST.CDS.2231_mRNA and bin25.fa_assembly.RAST.CDS.2230 and bin25.fa_assembly.RAST.CDS.540_mRNA and bin25.fa_assembly.RAST.CDS.2630_mRNA and bin25.fa_assembly.RAST.CDS.2146_mRNA and bin25.fa_assembly.RAST.CDS.2630 and bin25.fa_assembly.RAST.CDS.596_mRNA and bin25.fa_assembly.RAST.CDS.2230_mRNA and bin25.fa_assembly.RAST.CDS.2127 and bin25.fa_assembly.RAST.CDS.2146 and bin25.fa_assembly.RAST.CDS.540 and bin25.fa_assembly.RAST.CDS.2127_mRNA and bin25.fa_assembly.RAST.CDS.2610 and bin25.fa_assembly.RAST.CDS.1289_mRNA and bin25.fa_assembly.RAST.CDS.1289 and bin25.fa_assembly.RAST.CDS.595 and bin25.fa_assembly.RAST.CDS.595_mRNA and bin25.fa_assembly.RAST.CDS.2132_mRNA and bin25.fa_assembly.RAST.CDS.109_mRNA and bin25.fa_assembly.RAST.CDS.895_mRNA

6. Butanoyl-CoA:oxygen 2-oxidoreductase, EC 1.3.99.-, 1.3.99.2, 1.3.3.6, 1.3.8.1, 1.3.99.3
   Crotonyl-CoA + FADH2 => FAD + H+ + Butyryl-CoA  (cytosol)
   Genes: (bin25.fa_assembly.RAST.CDS.1035 and bin25.fa_assembly.RAST.CDS.322 and bin25.fa_assembly.RAST.CDS.791) or (bin25.fa_assembly.RAST.CDS.716 and bin25.fa_assembly.RAST.CDS.886 and bin25.fa_assembly.RAST.CDS.716_mRNA and bin25.fa_assembly.RAST.CDS.641 and bin25.fa_assembly.RAST.CDS.641_mRNA and bin25.fa_assembly.RAST.CDS.109 and bin25.fa_assembly.RAST.CDS.596 and bin25.fa_assembly.RAST.CDS.2132 and bin25.fa_assembly.RAST.CDS.886_mRNA and bin25.fa_assembly.RAST.CDS.895 and bin25.fa_assembly.RAST.CDS.2231 and bin25.fa_assembly.RAST.CDS.2610_mRNA and bin25.fa_assembly.RAST.CDS.2231_mRNA and bin25.fa_assembly.RAST.CDS.2230 and bin25.fa_assembly.RAST.CDS.540_mRNA and bin25.fa_assembly.RAST.CDS.2630_mRNA and bin25.fa_assembly.RAST.CDS.2146_mRNA and bin25.fa_assembly.RAST.CDS.2630 and bin25.fa_assembly.RAST.CDS.596_mRNA and bin25.fa_assembly.RAST.CDS.2230_mRNA and bin25.fa_assembly.RAST.CDS.2127 and bin25.fa_assembly.RAST.CDS.2146 and bin25.fa_assembly.RAST.CDS.540 and bin25.fa_assembly.RAST.CDS.2127_mRNA and bin25.fa_assembly.RAST.CDS.2610 and bin25.fa_assembly.RAST.CDS.1289_mRNA and bin25.fa_assembly.RAST.CDS.1289 and bin25.fa_assembly.RAST.CDS.595 and bin25.fa_assembly.RAST.CDS.595_mRNA and bin25.fa_assembly.RAST.CDS.2132_mRNA and bin25.fa_assembly.RAST.CDS.109_mRNA and bin25.fa_assembly.RAST.CDS.895_mRNA) or (bin25.fa_assembly.RAST.CDS.1046 and bin25.fa_assembly.RAST.CDS.1046_mRNA and bin25.fa_assembly.RAST.CDS.1043_mRNA and bin25.fa_assembly.RAST.CDS.2778 and bin25.fa_assembly.RAST.CDS.2776 and bin25.fa_assembly.RAST.CDS.1043 and bin25.fa_assembly.RAST.CDS.2778_mRNA and bin25.fa_assembly.RAST.CDS.2776_mRNA)

7. (S)-3-Hydroxybutanoyl-CoA 3-epimerase, EC 5.1.2.3
   (S)-3-Hydroxybutyryl-CoA <=> (R)-3-Hydroxybutanoyl-CoA  (cytosol)
   Genes: bin25.fa_assembly.RAST.CDS.2777

8. Palmitoyl-CoA:oxygen 2-oxidoreductase, EC 1.3.99.-, 1.3.99.13, 1.3.8.9, 1.3.3.6, 1.3.99.3
   FAD + H+ + Palmitoyl-CoA <=> FADH2 + (2E)-Hexadecenoyl-CoA  (cytosol)
   Genes: (bin25.fa_assembly.RAST.CDS.1035 and bin25.fa_assembly.RAST.CDS.322 and bin25.fa_assembly.RAST.CDS.791) or (bin25.fa_assembly.RAST.CDS.716 and bin25.fa_assembly.RAST.CDS.886 and bin25.fa_assembly.RAST.CDS.716_mRNA and bin25.fa_assembly.RAST.CDS.641 and bin25.fa_assembly.RAST.CDS.641_mRNA and bin25.fa_assembly.RAST.CDS.109 and bin25.fa_assembly.RAST.CDS.596 and bin25.fa_assembly.RAST.CDS.2132 and bin25.fa_assembly.RAST.CDS.886_mRNA and bin25.fa_assembly.RAST.CDS.895 and bin25.fa_assembly.RAST.CDS.2231 and bin25.fa_assembly.RAST.CDS.2610_mRNA and bin25.fa_assembly.RAST.CDS.2231_mRNA and bin25.fa_assembly.RAST.CDS.2230 and bin25.fa_assembly.RAST.CDS.540_mRNA and bin25.fa_assembly.RAST.CDS.2630_mRNA and bin25.fa_assembly.RAST.CDS.2146_mRNA and bin25.fa_assembly.RAST.CDS.2630 and bin25.fa_assembly.RAST.CDS.596_mRNA and bin25.fa_assembly.RAST.CDS.2230_mRNA and bin25.fa_assembly.RAST.CDS.2127 and bin25.fa_assembly.RAST.CDS.2146 and bin25.fa_assembly.RAST.CDS.540 and bin25.fa_assembly.RAST.CDS.2127_mRNA and bin25.fa_assembly.RAST.CDS.2610 and bin25.fa_assembly.RAST.CDS.1289_mRNA and bin25.fa_assembly.RAST.CDS.1289 and bin25.fa_assembly.RAST.CDS.595 and bin25.fa_assembly.RAST.CDS.595_mRNA and bin25.fa_assembly.RAST.CDS.2132_mRNA and bin25.fa_assembly.RAST.CDS.109_mRNA and bin25.fa_assembly.RAST.CDS.895_mRNA)

9. Hexanoyl-CoA:(acceptor) 2,3-oxidoreductase, EC 1.3.99.-, 1.3.99.13, 1.3.8.1, 1.3.3.6, 1.3.99.3
   FAD + H+ + Hexanoyl-CoA <=> FADH2 + (2E)-Hexenoyl-CoA  (cytosol)
   Genes: (bin25.fa_assembly.RAST.CDS.1035 and bin25.fa_assembly.RAST.CDS.322 and bin25.fa_assembly.RAST.CDS.791) or (bin25.fa_assembly.RAST.CDS.716 and bin25.fa_assembly.RAST.CDS.886 and bin25.fa_assembly.RAST.CDS.716_mRNA and bin25.fa_assembly.RAST.CDS.641 and bin25.fa_assembly.RAST.CDS.641_mRNA and bin25.fa_assembly.RAST.CDS.109 and bin25.fa_assembly.RAST.CDS.596 and bin25.fa_assembly.RAST.CDS.2132 and bin25.fa_assembly.RAST.CDS.886_mRNA and bin25.fa_assembly.RAST.CDS.895 and bin25.fa_assembly.RAST.CDS.2231 and bin25.fa_assembly.RAST.CDS.2610_mRNA and bin25.fa_assembly.RAST.CDS.2231_mRNA and bin25.fa_assembly.RAST.CDS.2230 and bin25.fa_assembly.RAST.CDS.540_mRNA and bin25.fa_assembly.RAST.CDS.2630_mRNA and bin25.fa_assembly.RAST.CDS.2146_mRNA and bin25.fa_assembly.RAST.CDS.2630 and bin25.fa_assembly.RAST.CDS.596_mRNA and bin25.fa_assembly.RAST.CDS.2230_mRNA and bin25.fa_assembly.RAST.CDS.2127 and bin25.fa_assembly.RAST.CDS.2146 and bin25.fa_assembly.RAST.CDS.540 and bin25.fa_assembly.RAST.CDS.2127_mRNA and bin25.fa_assembly.RAST.CDS.2610 and bin25.fa_assembly.RAST.CDS.1289_mRNA and bin25.fa_assembly.RAST.CDS.1289 and bin25.fa_assembly.RAST.CDS.595 and bin25.fa_assembly.RAST.CDS.595_mRNA and bin25.fa_assembly.RAST.CDS.2132_mRNA and bin25.fa_assembly.RAST.CDS.109_mRNA and bin25.fa_assembly.RAST.CDS.895_mRNA)

10. (S)-3-Hydroxybutanoyl-CoA hydro-lyase, EC 4.2.1.17, 4.2.1.-, 4.2.1.55
   (S)-3-Hydroxybutyryl-CoA => H2O + Crotonyl-CoA  (cytosol)
   Genes: bin25.fa_assembly.RAST.CDS.1712_mRNA and bin25.fa_assembly.RAST.CDS.2517 and bin25.fa_assembly.RAST.CDS.1174_mRNA and bin25.fa_assembly.RAST.CDS.1457 and bin25.fa_assembly.RAST.CDS.1742_mRNA and bin25.fa_assembly.RAST.CDS.2025 and bin25.fa_assembly.RAST.CDS.2519_mRNA and bin25.fa_assembly.RAST.CDS.2025_mRNA and bin25.fa_assembly.RAST.CDS.1712 and bin25.fa_assembly.RAST.CDS.2777 and bin25.fa_assembly.RAST.CDS.1742 and bin25.fa_assembly.RAST.CDS.2086 and bin25.fa_assembly.RAST.CDS.1261_mRNA and bin25.fa_assembly.RAST.CDS.622_mRNA and bin25.fa_assembly.RAST.CDS.2086_mRNA and bin25.fa_assembly.RAST.CDS.2125_mRNA and bin25.fa_assembly.RAST.CDS.1261 and bin25.fa_assembly.RAST.CDS.2125 and bin25.fa_assembly.RAST.CDS.622 and bin25.fa_assembly.RAST.CDS.2517_mRNA and bin25.fa_assembly.RAST.CDS.1174 and bin25.fa_assembly.RAST.CDS.1457_mRNA and bin25.fa_assembly.RAST.CDS.2519

11. Octanoyl-CoA:oxygen 2-oxidoreductase, EC 1.3.3.6, 1.3.99.-, 1.3.99.13, 1.3.99.3
   FAD + H+ + Octanoyl-CoA <=> FADH2 + (2E)-Octenoyl-CoA  (cytosol)
   Genes: (bin25.fa_assembly.RAST.CDS.1035 and bin25.fa_assembly.RAST.CDS.322 and bin25.fa_assembly.RAST.CDS.791) or (bin25.fa_assembly.RAST.CDS.716 and bin25.fa_assembly.RAST.CDS.886 and bin25.fa_assembly.RAST.CDS.716_mRNA and bin25.fa_assembly.RAST.CDS.641 and bin25.fa_assembly.RAST.CDS.641_mRNA and bin25.fa_assembly.RAST.CDS.109 and bin25.fa_assembly.RAST.CDS.596 and bin25.fa_assembly.RAST.CDS.2132 and bin25.fa_assembly.RAST.CDS.886_mRNA and bin25.fa_assembly.RAST.CDS.895 and bin25.fa_assembly.RAST.CDS.2231 and bin25.fa_assembly.RAST.CDS.2610_mRNA and bin25.fa_assembly.RAST.CDS.2231_mRNA and bin25.fa_assembly.RAST.CDS.2230 and bin25.fa_assembly.RAST.CDS.540_mRNA and bin25.fa_assembly.RAST.CDS.2630_mRNA and bin25.fa_assembly.RAST.CDS.2146_mRNA and bin25.fa_assembly.RAST.CDS.2630 and bin25.fa_assembly.RAST.CDS.596_mRNA and bin25.fa_assembly.RAST.CDS.2230_mRNA and bin25.fa_assembly.RAST.CDS.2127 and bin25.fa_assembly.RAST.CDS.2146 and bin25.fa_assembly.RAST.CDS.540 and bin25.fa_assembly.RAST.CDS.2127_mRNA and bin25.fa_assembly.RAST.CDS.2610 and bin25.fa_assembly.RAST.CDS.1289_mRNA and bin25.fa_assembly.RAST.CDS.1289 and bin25.fa_assembly.RAST.CDS.595 and bin25.fa_assembly.RAST.CDS.595_mRNA and bin25.fa_assembly.RAST.CDS.2132_mRNA and bin25.fa_assembly.RAST.CDS.109_mRNA and bin25.fa_assembly.RAST.CDS.895_mRNA)

12. acyl-CoA dehydrogenase (octanoyl-CoA)
   NADH + H+ + (2E)-Octenoyl-CoA => NAD + Octanoyl-CoA  (cytosol)
   Genes: bin25.fa_assembly.RAST.CDS.1035_mRNA and bin25.fa_assembly.RAST.CDS.791 and bin25.fa_assembly.RAST.CDS.322_mRNA and bin25.fa_assembly.RAST.CDS.1035 and bin25.fa_assembly.RAST.CDS.791_mRNA and bin25.fa_assembly.RAST.CDS.322

13. acyl-CoA dehydrogenase (tetradecanoyl-CoA)
   NADH + H+ + (2E)-Tetradecenoyl-CoA => NAD + Myristoyl-CoA  (cytosol)
   Genes: bin25.fa_assembly.RAST.CDS.1035_mRNA and bin25.fa_assembly.RAST.CDS.791 and bin25.fa_assembly.RAST.CDS.322_mRNA and bin25.fa_assembly.RAST.CDS.1035 and bin25.fa_assembly.RAST.CDS.791_mRNA and bin25.fa_assembly.RAST.CDS.322

14. Tetradecanoyl-CoA:(acceptor) 2,3-oxidoreductase, EC 1.3.3.6, 1.3.99.-, 1.3.99.13, 1.3.99.3
   FAD + H+ + Myristoyl-CoA <=> FADH2 + (2E)-Tetradecenoyl-CoA  (cytosol)
   Genes: bin25.fa_assembly.RAST.CDS.716 and bin25.fa_assembly.RAST.CDS.886 and bin25.fa_assembly.RAST.CDS.716_mRNA and bin25.fa_assembly.RAST.CDS.641 and bin25.fa_assembly.RAST.CDS.641_mRNA and bin25.fa_assembly.RAST.CDS.109 and bin25.fa_assembly.RAST.CDS.596 and bin25.fa_assembly.RAST.CDS.2132 and bin25.fa_assembly.RAST.CDS.886_mRNA and bin25.fa_assembly.RAST.CDS.895 and bin25.fa_assembly.RAST.CDS.2231 and bin25.fa_assembly.RAST.CDS.2610_mRNA and bin25.fa_assembly.RAST.CDS.2231_mRNA and bin25.fa_assembly.RAST.CDS.2230 and bin25.fa_assembly.RAST.CDS.540_mRNA and bin25.fa_assembly.RAST.CDS.2630_mRNA and bin25.fa_assembly.RAST.CDS.2146_mRNA and bin25.fa_assembly.RAST.CDS.2630 and bin25.fa_assembly.RAST.CDS.596_mRNA and bin25.fa_assembly.RAST.CDS.2230_mRNA and bin25.fa_assembly.RAST.CDS.2127 and bin25.fa_assembly.RAST.CDS.2146 and bin25.fa_assembly.RAST.CDS.540 and bin25.fa_assembly.RAST.CDS.2127_mRNA and bin25.fa_assembly.RAST.CDS.2610 and bin25.fa_assembly.RAST.CDS.1289_mRNA and bin25.fa_assembly.RAST.CDS.1289 and bin25.fa_assembly.RAST.CDS.595 and bin25.fa_assembly.RAST.CDS.595_mRNA and bin25.fa_assembly.RAST.CDS.2132_mRNA and bin25.fa_assembly.RAST.CDS.109_mRNA and bin25.fa_assembly.RAST.CDS.895_mRNA